Path2Models BMID000000142599: Sphingolipid metabolism
Organism: Gluconacetobacter diazotrophicus (strain ATCC 49037 / DSM 5601 / PAl5)
2 reactions and 1 gene.
The model assigns no subsystems; reactions are grouped by the KEGG pathway of their KEGG reaction, so a group may be only a fragment of its pathway. Arrows are two-way because the pipeline did not curate directions.

1. UDP-glucose:N-acylsphingosine D-glucosyltransferase (MNXR56950_i), EC 2.4.1.80
   H(+) + UDP + beta-D-glucosyl-(1<->1)-ceramide <-> N-acylsphingosine + UDP-D-glucose(2-)  (intracellular)
   Genes: hpnI

2. D-Glucosyl-N-acylsphingosine glucohydrolase (MNXR14480_i), EC 3.2.1.45, 3.2.1.62
   H2O + beta-D-glucosyl-(1<->1)-ceramide <-> N-acylsphingosine + D-glucopyranose  (intracellular)
   Genes: hpnI